One subsystem of Gut microbiome atlas model msp_0343, a genome-scale metabolic model of [Clostridium] sp. CAG:413 (metagenomic species pangenome msp_0343): 14 reactions.
The model file names no subsystems; reactions are grouped by the subsystem or pathway that their identifiers have in BiGG, VMH, KEGG or MetaCyc, so a group may be only a fragment of its pathway.

1. Hexosaminidase, EC 3.2.1.52
   H2O + Chitobiose → 2 N-Acetyl-D-glucosamine  (cytosol)

2. ATP:N-acetyl-D-glucosamine 6-phosphotransferase, EC 2.7.1.59
   ATP + N-Acetyl-D-glucosamine → ADP + N-Acetyl-D-glucosamine 6-phosphate  (cytosol)

3. N-Acetyl-D-glucosamine-6-phosphate amidohydrolase, EC 3.5.1.25
   H2O + N-Acetyl-D-glucosamine 6-phosphate → Acetate + D-Glucosamine phosphate  (cytosol)

4. D-Glucosamine-6-phosphate ketol-isomerase(deaminating), EC 3.5.99.6
   H2O + D-Glucosamine phosphate ⇌ NH3 + D-fructose-6-phosphate  (cytosol)

5. D-Glucosamine 1-phosphate 1,6-phosphomutase, EC 5.4.2.10, 5.4.2.2
   D-Glucosamine1-phosphate ⇌ D-Glucosamine phosphate  (cytosol)

6. N-Acetylneuraminate pyruvate-lyase, EC 4.1.3.3
   Neu5Ac ⇌ Pyruvate + N-Acetyl-D-mannosamine  (cytosol)

7. ATP:D-glucosamine phosphotransferase, EC 2.7.1.1, 2.7.1.8
   ATP + GLUM → ADP + D-Glucosamine phosphate  (cytosol)

8. Acetyl-CoA:D-glucosamine-1-phosphate N-acetyltransferase, EC 2.3.1.157, 2.3.1.4
   Acetyl-CoA + D-Glucosamine1-phosphate → CoA + H+ + N-Acetyl-D-glucosamine1-phosphate  (cytosol)

9. UTP:N-acetyl-alpha-D-glucosamine-1-phosphate uridylyltransferase, EC 2.7.7.23
   UTP + N-Acetyl-D-glucosamine1-phosphate ⇌ PPi + UDP-N-acetylglucosamine  (cytosol)

10. UDP-N-acetyl-D-glucosamine:NAD+ 6-oxidoreductase, EC 1.1.1.136
   H2O + 2 NAD + UDP-N-acetylglucosamine → 2 NADH + 3 H+ + UDP-N-acetyl-D-glucosaminouronate  (cytosol)

11. Phosphoenolpyruvate:UDP-N-acetyl-D-glucosamine, EC 2.5.1.7
   UDP-N-acetylglucosamine + Phosphoenolpyruvate ⇌ Phosphate + H+ + UDP-N-acetylglucosamine enolpyruvate  (cytosol)

12. UDP-N-acetylmuramate:NADP+ oxidoreductase, EC 1.1.1.158
   NADH + H+ + UDP-N-acetylglucosamine enolpyruvate → NAD + UDP-MurNAc  (cytosol)

13. UDP-N-acetylmuramate:NADP+ oxidoreductase, EC 1.1.1.158
   NADPH + H+ + UDP-N-acetylglucosamine enolpyruvate → NADP + UDP-MurNAc  (cytosol)

14. N-acetylmuramate 6-phosphate hydrolase, EC 4.2.1.126
   H2O + MurNAc 6-phosphate → D-Lactate + N-Acetyl-D-glucosamine 6-phosphate  (cytosol)

Subsystem: Amino sugar and nucleotide sugar metabolism